# Peptidoglycan biosynthesis - Bacillus amyloliquefaciens LFB112
KEGG pathway bamf00550
Organism: Bacillus amyloliquefaciens LFB112 (Prokaryotes > Bacteria > Bacilli > Bacillus)
Genes are placed on KEGG's reference pathway by orthology. The organism may not use every step.
Class: Metabolism > Glycan biosynthesis and metabolism

Peptidoglycan is a macromolecule made of long aminosugar strands cross-linked by short peptides. It forms the cell wall in bacteria surrounding the cytoplasmic membrane. The glycan strands are typically comprised of repeating N-acetylglucosamine (GlcNAc) and N-acetylmuramic acid (MurNAc) disaccharides. Each MurNAc is linked to a peptide of three to five amino acid residues. Disaccharide subunits are first assembled on the cytoplasmic side of the bacterial membrane on a polyisoprenoid anchor (lipid I and II). Polymerization of disaccharide subunits by transglycosylases and cross-linking of glycan strands by transpeptidases occur on the other side of the membrane. Bacterial cell wall biosynthesis inhibitors form a major class of antibiotics.

## Reactions
- UDP-N-acetyl-alpha-D-glucosamine => UDP-N-acetyl-3-(1-carboxyvinyl)-D-glucosamine. Phosphoenolpyruvate + UDP-N-acetyl-alpha-D-glucosamine <=> UDP-N-acetyl-3-(1-carboxyvinyl)-D-glucosamine + Orthophosphate (R00660, EC 2.5.1.7). Catalysed by UDP-N-acetylglucosamine 1-carboxyvinyltransferase: U722_18220, U722_18390.
- UDP-N-acetyl-3-(1-carboxyvinyl)-D-glucosamine => UDP-N-acetylmuramate. UDP-N-acetylmuramate + NAD+ <=> UDP-N-acetyl-3-(1-carboxyvinyl)-D-glucosamine + NADH + H+ (R03191, EC 1.3.1.98). Catalysed by UDP-N-acetylmuramate dehydrogenase: U722_08015.
- UDP-N-acetylmuramate => UDP-N-acetylmuramoyl-L-alanine. ATP + UDP-N-acetylmuramate + L-Alanine <=> ADP + Orthophosphate + UDP-N-acetylmuramoyl-L-alanine (R03193, EC 6.3.2.8). Catalysed by UDP-N-acetylmuramate--alanine ligase: U722_14550.
- UDP-N-acetylmuramoyl-L-alanine => UDP-N-acetylmuramoyl-L-alanyl-D-glutamate. ATP + UDP-N-acetylmuramoyl-L-alanine + D-Glutamate <=> ADP + Orthophosphate + UDP-N-acetylmuramoyl-L-alanyl-D-glutamate (R02783, EC 6.3.2.9). Catalysed by UDP-N-acetylmuramoylalanine--D-glutamate ligase: murD (U722_08000).
- UDP-N-acetylmuramoyl-L-alanyl-gamma-D-glutamyl-L-lysine + D-Alanyl-D-alanine => UDPMurNAc(oyl-L-Ala-D-gamma-Glu-L-Lys-D-Ala-D-Ala). ATP + UDP-N-acetylmuramoyl-L-alanyl-gamma-D-glutamyl-L-lysine + D-Alanyl-D-alanine <=> ADP + Orthophosphate + UDPMurNAc(oyl-L-Ala-D-gamma-Glu-L-Lys-D-Ala-D-Ala) (R04573, EC 6.3.2.10). Catalysed by UDP-N-acetylmuramoyl-tripeptide--D-alanyl-D-alanine ligase: U722_02475.
- UDPMurNAc(oyl-L-Ala-D-gamma-Glu-L-Lys-D-Ala-D-Ala) + di-trans,poly-cis-Undecaprenyl phosphate => MurAc(oyl-L-Ala-D-gamma-Glu-L-Lys-D-Ala-D-Ala)-diphospho-undecaprenol. UDPMurNAc(oyl-L-Ala-D-gamma-Glu-L-Lys-D-Ala-D-Ala) + di-trans,poly-cis-Undecaprenyl phosphate <=> UMP + MurAc(oyl-L-Ala-D-gamma-Glu-L-Lys-D-Ala-D-Ala)-diphospho-undecaprenol (R05629, EC 2.7.8.13). Catalysed by phospho-N-acetylmuramoyl-pentapeptide-transferase: U722_07995.
- MurAc(oyl-L-Ala-D-gamma-Glu-L-Lys-D-Ala-D-Ala)-diphospho-undecaprenol => Undecaprenyl-diphospho-N-acetylmuramoyl-(N-acetylglucosamine)-L-alanyl-gamma-D-glutamyl-L-lysyl-D-alanyl-D-alanine. MurAc(oyl-L-Ala-D-gamma-Glu-L-Lys-D-Ala-D-Ala)-diphospho-undecaprenol + UDP-N-acetyl-alpha-D-glucosamine <=> Undecaprenyl-diphospho-N-acetylmuramoyl-(N-acetylglucosamine)-L-alanyl-gamma-D-glutamyl-L-lysyl-D-alanyl-D-alanine + UDP (R05662, EC 2.4.1.227). Catalysed by UDP-N-acetylglucosamine--N-acetylmuramyl-(pentapeptide) pyrophosphoryl-undecaprenol N-acetylglucosamine transferase: U722_08010.
- UDP-N-acetylmuramoyl-L-alanyl-D-glutamate => UDP-N-acetylmuramoyl-L-alanyl-gamma-D-glutamyl-meso-2,6-diaminopimelate. ATP + UDP-N-acetylmuramoyl-L-alanyl-D-glutamate + meso-2,6-Diaminoheptanedioate <=> ADP + Orthophosphate + UDP-N-acetylmuramoyl-L-alanyl-gamma-D-glutamyl-meso-2,6-diaminopimelate (R02788, EC 6.3.2.13). Catalysed by UDP-N-acetylmuramoyl-L-alanyl-D-glutamate--2,6-diaminopimelate ligase: U722_07990.
- UDP-N-acetylmuramoyl-L-alanyl-gamma-D-glutamyl-meso-2,6-diaminopimelate + D-Alanyl-D-alanine => UDP-N-acetylmuramoyl-L-alanyl-D-glutamyl-6-carboxy-L-lysyl-D-alanyl-D-alanine. ATP + UDP-N-acetylmuramoyl-L-alanyl-gamma-D-glutamyl-meso-2,6-diaminopimelate + D-Alanyl-D-alanine <=> ADP + Orthophosphate + UDP-N-acetylmuramoyl-L-alanyl-D-glutamyl-6-carboxy-L-lysyl-D-alanyl-D-alanine (R04617, EC 6.3.2.10). Catalysed by UDP-N-acetylmuramoyl-tripeptide--D-alanyl-D-alanine ligase: U722_02475.
- UDP-N-acetylmuramoyl-L-alanyl-D-glutamyl-6-carboxy-L-lysyl-D-alanyl-D-alanine + di-trans,poly-cis-Undecaprenyl phosphate => Undecaprenyl-diphospho-N-acetylmuramoyl-L-alanyl-D-glutamyl-meso-2,6-diaminopimeloyl-D-alanyl-D-alanine. UDP-N-acetylmuramoyl-L-alanyl-D-glutamyl-6-carboxy-L-lysyl-D-alanyl-D-alanine + di-trans,poly-cis-Undecaprenyl phosphate <=> UMP + Undecaprenyl-diphospho-N-acetylmuramoyl-L-alanyl-D-glutamyl-meso-2,6-diaminopimeloyl-D-alanyl-D-alanine (R05630, EC 2.7.8.13). Catalysed by phospho-N-acetylmuramoyl-pentapeptide-transferase: U722_07995.
- Undecaprenyl-diphospho-N-acetylmuramoyl-L-alanyl-D-glutamyl-meso-2,6-diaminopimeloyl-D-alanyl-D-alanine => Undecaprenyl-diphospho-N-acetylmuramoyl-(N-acetylglucosamine)-L-alanyl-D-glutamyl-meso-2,6-diaminopimeloyl-D-alanyl-D-alanine. Undecaprenyl-diphospho-N-acetylmuramoyl-L-alanyl-D-glutamyl-meso-2,6-diaminopimeloyl-D-alanyl-D-alanine + UDP-N-acetyl-alpha-D-glucosamine <=> Undecaprenyl-diphospho-N-acetylmuramoyl-(N-acetylglucosamine)-L-alanyl-D-glutamyl-meso-2,6-diaminopimeloyl-D-alanyl-D-alanine + UDP (R05032, EC 2.4.1.227). Catalysed by UDP-N-acetylglucosamine--N-acetylmuramyl-(pentapeptide) pyrophosphoryl-undecaprenol N-acetylglucosamine transferase: U722_08010.
- UDP-N-acetyl-3-(1-carboxyvinyl)-D-glucosamine => UDP-N-acetylmuramate. UDP-N-acetylmuramate + NADP+ <=> UDP-N-acetyl-3-(1-carboxyvinyl)-D-glucosamine + NADPH + H+ (R03192, EC 1.3.1.98). Catalysed by UDP-N-acetylmuramate dehydrogenase: U722_08015.
- D-Alanine <=> D-Alanyl-D-alanine. ATP + 2 D-Alanine <=> ADP + Orthophosphate + D-Alanyl-D-alanine (R01150, EC 6.3.2.4). Catalysed by D-alanine-D-alanine ligase: ddl (U722_02470).
- di-trans,poly-cis-Undecaprenol => di-trans,poly-cis-Undecaprenyl phosphate. ATP + di-trans,poly-cis-Undecaprenol <=> ADP + di-trans,poly-cis-Undecaprenyl phosphate (R05626, EC 2.7.1.66). Catalysed by undecaprenol kinase: U722_12820.
- trans,trans-Farnesyl diphosphate => di-trans,poly-cis-Undecaprenyl diphosphate. trans,trans-Farnesyl diphosphate + 8 Isopentenyl diphosphate <=> di-trans,poly-cis-Undecaprenyl diphosphate + 8 Diphosphate (R06447, EC 2.5.1.31). Catalysed by undecaprenyl diphosphate synthase: U722_08665.
- di-trans,poly-cis-Undecaprenyl diphosphate => di-trans,poly-cis-Undecaprenyl phosphate. di-trans,poly-cis-Undecaprenyl diphosphate + H2O <=> di-trans,poly-cis-Undecaprenyl phosphate + Orthophosphate (R05627, EC 3.6.1.27). Catalysed by undecaprenyl-diphosphatase: U722_15230; undecaprenyl-diphosphatase: U722_18085.

## Other genes on the map
- U722_11190: peptidase [K05366; EC 2.4.99.28, 3.4.16.4]
- U722_05245: penicillin-binding protein 1F [K12555; EC 2.4.99.28, 3.4.16.4]
- U722_15410: penicillin-binding protein 4 [K18770; EC 2.4.99.28, 3.4.16.4]
- U722_18530: penicillin-binding protein 2D [K21464; EC 2.4.99.28, 3.4.16.4]
- U722_07810: cell division protein FtsW [K03588; EC 2.4.99.28]
- U722_08005: stage V sporulation protein E [K03588; EC 2.4.99.28]
- U722_18080: cell division protein FtsW [K03588; EC 2.4.99.28]
- U722_18845: rod shape-determining protein RodA [K05837; EC 2.4.99.28]
- U722_07980: penicillin-binding protein 2B [K08724]
- U722_07985: stage V sporulation protein D [K08384]
- U722_12670: hypothetical protein [K21465]
- U722_07325: penicillin-binding protein [K21466]
- U722_00075: D-alanyl-D-alanine carboxypeptidase [K07258; EC 3.4.16.4]
- U722_11630: D-alanyl-D-alanine carboxypeptidase [K07258; EC 3.4.16.4]
- U722_11770: D-alanyl-D-alanine carboxypeptidase [K07258; EC 3.4.16.4]
- U722_09765: D-alanyl-D-alanine carboxypeptidase [K07259; EC 3.4.16.4, 3.4.21.-]
- U722_01110: esterase [K21469; EC 3.4.16.4]
- U722_10590: peptidase M15 [K07260; EC 3.4.17.14]
